One subsystem of Aliivibrio_sp_A17_bc61_testmultiplegenomes (TheMEMOLab/SalmonMicrobialGenomeAtlas_SMGA), a genome-scale metabolic model of an organism or community that the file does not name: 15 reactions and 15 genes.

1. adenylsuccinate lyase, EC 4.3.2.2
   N6-(1,2-Dicarboxyethyl)-AMP <=> AMP + Fumarate  (cytosol)
   Genes: Aliivibrio_sp._A17_bc61__testmultiplegenomes.RAST.CDS.1549 or Aliivibrio_sp._A17_bc61__testmultiplegenomes.RAST.CDS.1549

2. adenylosuccinate lyase, EC 4.3.2.2
   (S)-2-[5-Amino-1-(5-phospho-D-ribosyl)imidazole-4-carboxamido]succinate <=> 5-Amino-1-(5-Phospho-D-ribosyl)imidazole-4-carboxamide + Fumarate  (cytosol)
   Genes: Aliivibrio_sp._A17_bc61__testmultiplegenomes.RAST.CDS.1549

3. Phosphoribosylaminoimidazolecarboxamide Formyltransferase, EC 2.1.2.3
   10-Formyltetrahydrofolate + 5-Amino-1-(5-Phospho-D-ribosyl)imidazole-4-carboxamide <=> 5-Formamido-1-(5-phospho-D-ribosyl)imidazole-4-carboxamide + 5,6,7,8-Tetrahydrofolate  (cytosol)
   Genes: Aliivibrio_sp._A17_bc61__testmultiplegenomes.RAST.CDS.2143 or Aliivibrio_sp._A17_bc61__testmultiplegenomes.RAST.CDS.2142

4. IMP Cyclohydrolase, EC 2.1.2.3, 3.5.4.10
   H2O + IMP <=> 5-Formamido-1-(5-phospho-D-ribosyl)imidazole-4-carboxamide  (cytosol)
   Genes: Aliivibrio_sp._A17_bc61__testmultiplegenomes.RAST.CDS.2142 or Aliivibrio_sp._A17_bc61__testmultiplegenomes.RAST.CDS.2143

5. 1-(5-Phosphoribosyl)-5-amino-4-imidazolecarboxamide:pyrophosphate phosphoribosyltransferase
   5-Amino-4-imidazolecarboxyamide + 5-Phospho-alpha-D-ribose 1-diphosphate => 5-Amino-1-(5-Phospho-D-ribosyl)imidazole-4-carboxamide + H+ + Diphosphate  (cytosol)
   Genes: Aliivibrio_sp._A17_bc61__testmultiplegenomes.RAST.CDS.1440

6. phosphoribosylaminoimidazole carboxylase (mutase rxn), EC 5.4.99.18
   5-amino-1-(5-phospho-D-ribosyl)imidazole-4-carboxylate <=> 5-phosphoribosyl-5-carboxyaminoimidazole  (cytosol)
   Genes: Aliivibrio_sp._A17_bc61__testmultiplegenomes.RAST.CDS.2279

7. Glutamine Phosphoribosyldiphosphate Amidotransferase, EC 2.4.2.14
   L-glutamine + H2O + 5-Phospho-alpha-D-ribose 1-diphosphate => L-glutamate + Diphosphate + 5-Phospho-beta-D-ribosylamine  (cytosol)
   Genes: Aliivibrio_sp._A17_bc61__testmultiplegenomes.RAST.CDS.1444

8. phosphoribosylglycinamide synthetase
   ATP + Glycine + 5-Phospho-beta-D-ribosylamine => ADP + N1-(5-Phospho-D-ribosyl)glycinamide + H+ + phosphate  (cytosol)
   Genes: Aliivibrio_sp._A17_bc61__testmultiplegenomes.RAST.CDS.2144

9. phosphoribosylglycinamide formyltransferase, irreversible
   10-Formyltetrahydrofolate + N1-(5-Phospho-D-ribosyl)glycinamide => N2-Formyl-N1-(5-phospho-D-ribosyl)glycinamide + H+ + 5,6,7,8-Tetrahydrofolate  (cytosol)
   Genes: Aliivibrio_sp._A17_bc61__testmultiplegenomes.RAST.CDS.1705

10. Phosphoribosylformylglycinamidine Synthase, EC 6.3.5.3
   ATP + N2-Formyl-N1-(5-phospho-D-ribosyl)glycinamide + L-glutamine + H2O => ADP + 2-(Formamido)-N1-(5-phospho-D-ribosyl)acetamidine + L-glutamate + H+ + phosphate  (cytosol)
   Genes: Aliivibrio_sp._A17_bc61__testmultiplegenomes.RAST.CDS.282 and Aliivibrio_sp._A17_bc61__testmultiplegenomes.RAST.CDS.282

11. phosphoribosylaminoimidazole synthase, EC 6.3.3.1
   ATP + 2-(Formamido)-N1-(5-phospho-D-ribosyl)acetamidine => ADP + 5-amino-1-(5-phospho-D-ribosyl)imidazole + 2 H+ + phosphate  (cytosol)
   Genes: Aliivibrio_sp._A17_bc61__testmultiplegenomes.RAST.CDS.1704

12. phosphoribosylaminoimidazole carboxylase, EC 6.3.4.18
   5-amino-1-(5-phospho-D-ribosyl)imidazole + ATP + Bicarbonate => 5-phosphoribosyl-5-carboxyaminoimidazole + ADP + H+ + phosphate  (cytosol)
   Genes: Aliivibrio_sp._A17_bc61__testmultiplegenomes.RAST.CDS.2280

13. GAR transformylase-T, EC 2.1.2, 2.1.2.-
   ATP + Formate + N1-(5-Phospho-D-ribosyl)glycinamide => ADP + N2-Formyl-N1-(5-phospho-D-ribosyl)glycinamide + H+ + phosphate  (cytosol)
   Genes: Aliivibrio_sp._A17_bc61__testmultiplegenomes.RAST.CDS.1220

14. Insosine Kinase, EC 2.7.1.73
   ATP + Inosine => ADP + H+ + IMP  (cytosol)
   Genes: Aliivibrio_sp._A17_bc61__testmultiplegenomes.RAST.CDS.583 or Aliivibrio_sp._A17_bc61__testmultiplegenomes.RAST.CDS.3371

15. phosphoribosylaminoimidazolesuccinocarboxamide synthase, EC 6.3.2.6
   5-amino-1-(5-phospho-D-ribosyl)imidazole-4-carboxylate + L-aspartate + ATP => (S)-2-[5-Amino-1-(5-phospho-D-ribosyl)imidazole-4-carboxamido]succinate + ADP + H+ + phosphate  (cytosol)
   Genes: Aliivibrio_sp._A17_bc61__testmultiplegenomes.RAST.CDS.1231

Subsystem: Purine synthesis